AGORA2 Streptococcus pneumoniae JJA: Pyruvate metabolism
Organism: Streptococcus pneumoniae JJA
14 reactions and 17 genes.

reaction | equation | compartment | EC | gene rule | PMID
ACALD: acetaldehyde dehydrogenase (acetylating) | Acetaldehyde + CoA + NAD+ ⇌ Acetyl-CoA + H+ + NADH | cytosol | 1.2.1.10 | SPJ_RS10085 | -
ACCOACL: Acetyl-CoA:carbon-dioxide ligase (ADP-forming) | Acetyl-CoA + Carboxybiotin-carboxyl-carrier protein → Holocarboxylase (biotin covalent bound to Lys residue of apoC) + Malonyl-CoA | cytosol | 6.4.1.2 | SPJ_RS02095 and SPJ_RS02100 | -
PTAr: phosphotransacetylase | Acetyl-CoA + phosphate ⇌ Acetyl phosphate + CoA | cytosol | 2.3.1.8 | SPJ_RS05190 | -
ACKr: acetate kinase | Acetate + ATP ⇌ Acetyl phosphate + ADP | cytosol | 2.7.2.1 | SPJ_RS10170 | -
ALCD19: alcohol dehydrogenase (glycerol) | D-Glyceraldehyde + H+ + NADH ⇌ Glycerol + NAD+ | cytosol | 1.1.1.1 | SPJ_RS01480 or SPJ_RS10085 or SPJ_RS08755 | -
LCADi: Lactaldehyde Dehydrogenase | H2O + (S)-lactaldehyde + NAD+ → 2 H+ + L-lactate + NADH | cytosol | 1.2.1.22 | SPJ_RS10820 | -
L_LACD: L-Lactate dehydrogenase, irreversible | 2 Ferricytochrome c + L-lactate → 2 Ferrocytochrome C + 2 H+ + Pyruvate | cytosol | - | SPJ_RS05650 | -
PFL: pyruvate formate lyase | CoA + Pyruvate → Acetyl-CoA + Formate | cytosol | 2.3.1.54 | (SPJ_RS02235 or SPJ_RS01320) or (SPJ_RS09770 or SPJ_RS01290) | -
PYROX: pyruvate oxidase | H+ + O2 + phosphate + Pyruvate → Acetyl phosphate + CO2 + Hydrogen peroxide | cytosol | 1.2.3.3 | SPJ_RS03350 | -
L_LACD2: L-Lactate dehydrogenase (ubiquinone) | L-lactate + Ubiquinone-8 → Pyruvate + Ubiquinol-8 | cytosol | 1.1.2.3 | SPJ_RS05650 | -
L_LACD3: L-Lactate dehydrogenase (menaquinone) | L-lactate + Menaquinone 8 → Menaquinol 8 + Pyruvate | cytosol | 1.1.2.3 | SPJ_RS05650 | -
PPCr: phosphoenolpyruvate carboxylase, reversible | H+ + Oxaloacetate + phosphate ⇌ CO2 + H2O + Phosphoenolpyruvate | cytosol | 4.1.1.31 | SPJ_RS05030 | -
GLYOX: Hydroxyacylglutathione Hydrolase | H2O + (R)-S-lactoylglutathionate(1-) → Reduced glutathione + H+ + D-lactate | cytosol | 3.1.2.6 | SPJ_RS07635 | -
LGTHL: Lactoylglutathione Lyase | Reduced glutathione + methylglyoxal → (R)-S-lactoylglutathionate(1-) | cytosol | 4.4.1.5 | SPJ_RS04520 | -